One subsystem of AGORA2 Escherichia coli 2720900, a genome-scale metabolic model of Escherichia coli 2720900, version 2.01: 8 reactions and 23 genes.

reaction | equation | compartment | EC | gene rule | PMID
Aminobutyraldehyde Dehydrogenase | 4-Aminobutanal + H2O + NAD+ => 4-Aminobutanoate + 2 H+ + NADH | cytosol | 1.2.1.-, 1.2.1.19, 1.2.1.3 | (WP_000183978.1 or WP_000153502.1 or WP_000115948.1 or WP_001075711.1) or EC2720900_RS16475 or (EC2720900_RS06425 or WP_000799956.1 or WP_001289162.1) or EC2720900_RS16600 | -
4-Aminobutyraldehyde:nad[c]+ oxidoreductase | 4-Aminobutanal + H2O + NADP+ <=> 4-Aminobutanoate + 2 H+ + NADPH | cytosol | 1.2.1.3 | WP_001075711.1 or WP_000153502.1 or WP_000115948.1 or WP_000183978.1 | -
Aspartate 1-Decarboxylase | L-aspartate + H+ => beta-alanine + CO2 | cytosol | 4.1.1.11, 4.1.1.15 | 1116120.3.272.peg | -
beta-Alanyl-N(pai)-methyl-L-histidine hydrolase | Anserine + H2O <=> 3-Methylhistidine + beta-alanine | cytosol | - | WP_000444561.1 | -
N-(D-1-carboxyethyl)-beta-alanine:NAD+ oxidoreductase(beta-alanine-forming) | beta-Alanopine + H2O + NAD+ <=> beta-alanine + H+ + NADH + Pyruvate | cytosol | - | EC2720900_RS27885 or WP_000624375.1 or EC2720900_RS00485 or EC2720900_RS22490 or EC2720900_RS01645 or EC2720900_RS24005 or EC2720900_RS01625 | -
N-Acetyl-beta-alanine amidohydrolase | H2O + N-Acetyl-beta-alanine <=> Acetate + beta-alanine | cytosol | - | EC2720900_RS20670 or WP_000271155.1 or WP_001324786.1 | -
beta-Alanyl-CoA cmmonia-lyase | beta-Alanyl-CoA <=> H+ + Ammonium + acryloyl-CoA(4-) | cytosol | - | WP_001230081.1 or EC2720900_RS03470 | -
Beta-Aminopropion Aldehyde:NAD+ Oxidoreductase | beta-Aminopropion aldehyde + H2O + NAD+ => beta-alanine + 2 H+ + NADH | cytosol | - | (WP_001075711.1 or WP_000115948.1 or WP_000153502.1 or WP_000183978.1) or EC2720900_RS16600 | -

Subsystem: Beta-alanine metabolism